Pathway: Metabolic pathways - Deinococcus radiophilus (part 4 of 6)
KEGG pathway drd01100
Organism: Deinococcus radiophilus (Prokaryotes > Bacteria > Deinococcota > Deinococcus)
Genes are placed on KEGG's reference pathway by orthology. The organism may not use every step.

## Methylcitrate cycle (module M00982, partly present)
Step 4: (Z)-But-2-ene-1,2,3-tricarboxylate <=> (2S,3R)-3-Hydroxybutane-1,2,3-tricarboxylate. (2S,3R)-3-Hydroxybutane-1,2,3-tricarboxylate <=> (Z)-But-2-ene-1,2,3-tricarboxylate + H2O (R04425, EC 4.2.1.99). Catalysed by aconitate hydratase A / 2-methylisocitrate dehydratase: acnA.
Step 5: (2S,3R)-3-Hydroxybutane-1,2,3-tricarboxylate <=> Succinate. Reaction R00409. No gene is listed for this step.
Step 6: Succinate <=> Fumarate. Reaction R02164 (sdhA, LMT64_04545, sdhC, sdhD), as in step 8 of module M00009.
Step 7: Fumarate <=> (S)-Malate. Reaction R01082 (fumC), as in step 9 of module M00009.
Step 8: (S)-Malate <=> Oxaloacetate. Reaction R00342 (LMT64_09090), as in step 10 of module M00009.

## NAD biosynthesis, aspartate => quinolinate => NAD (module M00115, partly present)
Step 1: L-Aspartate <=> Iminoaspartate. L-Aspartate + Oxygen <=> Iminoaspartate + Hydrogen peroxide (R00481, EC 1.4.3.16). Catalysed by L-aspartate oxidase: LMT64_09670.
Step 2: Iminoaspartate <=> Quinolinate. Quinolinate + 2 H2O + Orthophosphate <=> Iminoaspartate + Glycerone phosphate (R04292, EC 2.5.1.72). Catalysed by quinolinate synthase: nadA (LMT64_09660).
Step 3: Quinolinate <=> Nicotinate D-ribonucleotide. Reaction R03348 (nadC), as in step 7 of module M00912.
Step 4: Nicotinate D-ribonucleotide <=> Deamino-NAD+. Reaction R03005. No gene is listed for this step.
Step 5: Deamino-NAD+ <=> NAD+. Reaction R00189 (nadE), as in step 9 of module M00912.

## Homoprotocatechuate degradation, homoprotocatechuate => 2-oxohept-3-enedioate (module M00533, partly present)
Step 1: 3,4-Dihydroxyphenylacetate <=> 2-Hydroxy-5-carboxymethylmuconate semialdehyde. Reaction R03303. No gene is listed for this step.
Step 2: 2-Hydroxy-5-carboxymethylmuconate semialdehyde <=> 5-Carboxymethyl-2-hydroxymuconate. 2-Hydroxy-5-carboxymethylmuconate semialdehyde + NAD+ + H2O <=> 5-Carboxymethyl-2-hydroxymuconate + NADH + H+ (R04418, EC 1.2.1.60). Catalysed by 5-carboxymethyl-2-hydroxymuconic-semialdehyde dehydrogenase: hpaE (LMT64_12520).
Step 3: 5-Carboxymethyl-2-hydroxymuconate <=> 5-Carboxy-2-oxohept-3-enedioate (R04379, EC 5.3.3.10). Catalysed by 5-carboxymethyl-2-hydroxymuconate isomerase: LMT64_12495.
Step 4: 5-Carboxy-2-oxohept-3-enedioate <=> 2-Hydroxyhepta-2,4-dienedioate. 5-Carboxy-2-oxohept-3-enedioate <=> 2-Hydroxyhepta-2,4-dienedioate + CO2 (R04380, EC 4.1.1.68). Catalysed by 5-oxopent-3-ene-1,2,5-tricarboxylate decarboxylase / 2-hydroxyhepta-2,4-diene-1,7-dioate isomerase: LMT64_12500.
Step 5: 2-Hydroxyhepta-2,4-dienedioate <=> 2-Oxohept-3-enedioate. 2-Oxohept-3-enedioate <=> 2-Hydroxyhepta-2,4-dienedioate (R04134, EC 5.3.3.-). Catalysed by 5-oxopent-3-ene-1,2,5-tricarboxylate decarboxylase / 2-hydroxyhepta-2,4-diene-1,7-dioate isomerase: LMT64_12500.

## UDP-ManNAc3NAcA biosynthesis, UDP-GlcNAc => UDP-ManNAc3NAcA (module M01035, partly present)
Step 1: UDP-N-acetyl-alpha-D-glucosamine <=> UDP-N-acetyl-2-amino-2-deoxy-D-glucuronate. UDP-N-acetyl-alpha-D-glucosamine + 2 NAD+ + H2O <=> UDP-N-acetyl-2-amino-2-deoxy-D-glucuronate + 2 NADH + 2 H+ (R00421, EC 1.1.1.136). Catalysed by UDP-N-acetyl-D-glucosamine dehydrogenase: LMT64_11960.
Step 2: UDP-N-acetyl-2-amino-2-deoxy-D-glucuronate <=> UDP-2-acetamido-2-deoxy-alpha-D-ribo-hex-3-uluronate. UDP-N-acetyl-2-amino-2-deoxy-D-glucuronate + NAD+ <=> UDP-2-acetamido-2-deoxy-alpha-D-ribo-hex-3-uluronate + NADH + H+ (R10140, EC 1.1.1.335). Catalysed by UDP-N-acetyl-2-amino-2-deoxyglucuronate dehydrogenase: LMT64_11840.
Step 3: UDP-2-acetamido-2-deoxy-alpha-D-ribo-hex-3-uluronate <=> UDP-2-acetamido-3-amino-2,3-dideoxy-alpha-D-glucuronate. Reaction R10141. No gene is listed for this step.
Step 4: UDP-2-acetamido-3-amino-2,3-dideoxy-alpha-D-glucuronate <=> UDP-2,3-diacetamido-2,3-dideoxy-alpha-D-glucuronate. Acetyl-CoA + UDP-2-acetamido-3-amino-2,3-dideoxy-alpha-D-glucuronate <=> CoA + UDP-2,3-diacetamido-2,3-dideoxy-alpha-D-glucuronate (R10100, EC 2.3.1.201). Catalysed by UDP-2-acetamido-3-amino-2,3-dideoxy-glucuronate N-acetyltransferase: LMT64_11845.
Step 5: UDP-2,3-diacetamido-2,3-dideoxy-alpha-D-glucuronate <=> UDP-2,3-diacetamido-2,3-dideoxy-alpha-D-mannuronate (R09600, EC 5.1.3.23). Catalysed by UDP-GlcNAc3NAcA epimerase: wecB (LMT64_11870).

## C10-C20 isoprenoid biosynthesis, bacteria (module M00364, partly present)
Step 1: Dimethylallyl diphosphate + Isopentenyl diphosphate <=> Geranyl diphosphate. Dimethylallyl diphosphate + Isopentenyl diphosphate <=> Diphosphate + Geranyl diphosphate (R01658, EC 2.5.1.1). Catalysed by geranylgeranyl diphosphate synthase, type II: LMT64_04625.
Step 2: Geranyl diphosphate + Isopentenyl diphosphate <=> trans,trans-Farnesyl diphosphate. Geranyl diphosphate + Isopentenyl diphosphate <=> Diphosphate + trans,trans-Farnesyl diphosphate (R02003, EC 2.5.1.10). Catalysed by geranylgeranyl diphosphate synthase, type II: LMT64_04625.
Step 3: trans,trans-Farnesyl diphosphate + Isopentenyl diphosphate <=> Geranylgeranyl diphosphate. trans,trans-Farnesyl diphosphate + Isopentenyl diphosphate <=> Diphosphate + Geranylgeranyl diphosphate (R02061, EC 2.5.1.29). Catalysed by geranylgeranyl diphosphate synthase, type II: LMT64_04625.

## Histidine degradation, histidine => N-formiminoglutamate => glutamate (module M00045, partly present)
Step 1: L-Histidine <=> Urocanate. L-Histidine <=> Urocanate + Ammonia (R01168, EC 4.3.1.3). Catalysed by histidine ammonia-lyase: hutH (LMT64_11240).
Step 2: Urocanate <=> 4-Imidazolone-5-propanoate. 4-Imidazolone-5-propanoate <=> Urocanate + H2O (R02914, EC 4.2.1.49). Catalysed by urocanate hydratase: hutU (LMT64_11265).
Step 3: 4-Imidazolone-5-propanoate <=> N-Formimino-L-glutamate. 4-Imidazolone-5-propanoate + H2O <=> N-Formimino-L-glutamate (R02288, EC 3.5.2.7). Catalysed by imidazolonepropionase: hutI (LMT64_11250).
Step 4: N-Formimino-L-glutamate <=> N-Formyl-L-glutamate. Reaction R02286. No gene is listed for this step.
Step 5: N-Formyl-L-glutamate <=> L-Glutamate. Reaction R00525. No gene is listed for this step.

## Cysteine biosynthesis, methionine => cysteine (module M00609, partly present)
Step 1: L-Methionine <=> S-Adenosyl-L-methionine. Orthophosphate + Diphosphate + S-Adenosyl-L-methionine <=> ATP + L-Methionine + H2O (R00177, EC 2.5.1.6). Catalysed by S-adenosylmethionine synthetase: metK (LMT64_06600).
Step 2: S-Adenosyl-L-methionine <=> S-Adenosyl-L-homocysteine. Reaction R10404. No gene is listed for this step.
Step 3: S-Adenosyl-L-homocysteine <=> S-Ribosyl-L-homocysteine. S-Adenosyl-L-homocysteine + H2O <=> S-Ribosyl-L-homocysteine + Adenine (R00194, EC 3.2.2.9). Catalysed by adenosylhomocysteine nucleosidase: LMT64_04185.
Step 4: S-Ribosyl-L-homocysteine <=> L-Homocysteine. S-Ribosyl-L-homocysteine <=> (S)-4,5-Dihydroxypentane-2,3-dione + L-Homocysteine (R01291, EC 4.4.1.21). Catalysed by S-ribosylhomocysteine lyase: LMT64_10485.
Step 5: L-Homocysteine <=> L-Cystathionine. Reaction R10305. No gene is listed for this step.
Step 6: L-Cystathionine <=> L-Cysteine. Reaction R01001. No gene is listed for this step.

## Guanine ribonucleotide degradation, GMP => Urate (module M00959, partly present)
Step 1: GMP <=> Guanosine. GMP + H2O <=> Guanosine + Orthophosphate (R01227, EC 3.1.3.5). Catalysed by 5'-nucleotidase: LMT64_13815; 5'/3'-nucleotidase: surE.
Step 2: Guanosine <=> Guanine. Guanosine + Orthophosphate <=> Guanine + alpha-D-Ribose 1-phosphate (R02147, EC 2.4.2.1). Catalysed by purine-nucleoside phosphorylase: deoD; purine-nucleoside/S-methyl-5'-thioadenosine phosphorylase / adenosine deaminase: LMT64_06120.
Step 3: Guanine <=> Xanthine. Reaction R01676. No gene is listed for this step.
Step 4: Xanthine <=> Urate. Reaction R02103 (LMT64_10945, LMT64_12830, LMT64_10950, LMT64_12825, LMT64_10955, LMT64_12820), as in step 7 of module M00958.

## Thiamine salvage pathway, HMP/HET => TMP (module M00899, partly present)
Step 1: 5-(2-Hydroxyethyl)-4-methylthiazole <=> 4-Methyl-5-(2-phosphooxyethyl)thiazole. Reaction R04448. No gene is listed for this step.
Step 2: New starting compound: 4-Amino-5-hydroxymethyl-2-methylpyrimidine <=> 4-Amino-2-methyl-5-(phosphooxymethyl)pyrimidine. ATP + 4-Amino-5-hydroxymethyl-2-methylpyrimidine <=> ADP + 4-Amino-2-methyl-5-(phosphooxymethyl)pyrimidine (R03471, EC 2.7.1.49). Catalysed by hydroxymethylpyrimidine/phosphomethylpyrimidine kinase: LMT64_12815.
Step 3: 4-Amino-2-methyl-5-(phosphooxymethyl)pyrimidine <=> 4-Amino-5-hydroxymethyl-2-methylpyrimidine diphosphate. Reaction R04509 (LMT64_12815), as in step 7 of module M00895.
Step 4: 4-Amino-5-hydroxymethyl-2-methylpyrimidine diphosphate + 4-Methyl-5-(2-phosphooxyethyl)thiazole <=> Thiamin monophosphate. 4-Amino-5-hydroxymethyl-2-methylpyrimidine diphosphate + 4-Methyl-5-(2-phosphooxyethyl)thiazole <=> Diphosphate + Thiamin monophosphate (R03223, EC 2.5.1.3). Catalysed by thiamine-phosphate pyrophosphorylase: thiE.

## Polyamine biosynthesis, arginine => agmatine => putrescine => spermidine (module M00133, partly present)
Step 1: L-Arginine <=> Agmatine. L-Arginine <=> Agmatine + CO2 (R00566, EC 4.1.1.19). Catalysed by arginine decarboxylase: speA (LMT64_02370).
Step 2: Agmatine <=> Putrescine. Agmatine + H2O <=> Putrescine + Urea (R01157, EC 3.5.3.11). Catalysed by agmatinase: LMT64_11255.
Step 3: New starting compound: S-Adenosyl-L-methionine <=> S-Adenosylmethioninamine. Reaction R00178. No gene is listed for this step.
Step 4: S-Adenosylmethioninamine + Putrescine <=> Spermidine. Reaction R01920. No gene is listed for this step.

## Propanoyl-CoA metabolism, propanoyl-CoA => succinyl-CoA (module M00741, partly present)
Step 1: Propanoyl-CoA <=> (S)-Methylmalonyl-CoA. Reaction R01859. No gene is listed for this step.
Step 2: (S)-Methylmalonyl-CoA <=> (R)-Methylmalonyl-CoA. (R)-Methylmalonyl-CoA <=> (S)-Methylmalonyl-CoA (R02765, EC 5.1.99.1). Catalysed by methylmalonyl-CoA/ethylmalonyl-CoA epimerase: LMT64_02375.
Step 3: (R)-Methylmalonyl-CoA <=> Succinyl-CoA (R00833, EC 5.4.99.2). Catalysed by methylmalonyl-CoA mutase: scpA (LMT64_09795).

## Phosphatidylethanolamine (PE) biosynthesis, PA => PS => PE (module M00093, partly present)
Step 1: Phosphatidate <=> CDP-diacylglycerol. CTP + Phosphatidate <=> Diphosphate + CDP-diacylglycerol (R01799, EC 2.7.7.41). Catalysed by phosphatidate cytidylyltransferase: LMT64_07635.
Step 2: CDP-diacylglycerol <=> Phosphatidylserine. Reaction R01800. No gene is listed for this step.
Step 3: Phosphatidylserine <=> Phosphatidylethanolamine. Phosphatidylserine <=> Phosphatidylethanolamine + CO2 (R02055, EC 4.1.1.65). Catalysed by phosphatidylserine decarboxylase: LMT64_03070.

## Glycogen degradation, glycogen => glucose-6P (module M00855, partly present)
Step 1: Starch <=> D-Glucose 1-phosphate. Starch + Orthophosphate <=> Amylose + D-Glucose 1-phosphate (R02111, EC 2.4.1.1). Catalysed by glycogen phosphorylase: glgP (LMT64_03920); 4-alpha-glucanotransferase: malQ (LMT64_03765).
Step 2: D-Glucose 1-phosphate <=> D-Glucose 6-phosphate (R08639, EC 5.4.2.2). Catalysed by phosphoglucomutase: pgm (LMT64_01650).

## Zeaxanthin biosynthesis, lycopene => beta-carotene => zeaxanthin (module M01045, partly present)
Step 1: Lycopene <=> gamma-Carotene (R05341, EC 5.5.1.19). Catalysed by lycopene beta-cyclase: LMT64_06350; lycopene beta-cyclase: LMT64_00280.
Step 2: gamma-Carotene <=> beta-Carotene (R03824, EC 5.5.1.19). Catalysed by lycopene beta-cyclase: LMT64_06350; lycopene beta-cyclase: LMT64_00280.
Step 3: beta-Carotene => beta-Cryptoxanthin. Reaction R07558. No gene is listed for this step.
Step 4: beta-Cryptoxanthin => Zeaxanthin. Reaction R07559. No gene is listed for this step.

## Further reactions
* Propenoyl-CoA <=> Propanoyl-CoA. Propanoyl-CoA + NADP+ <=> Propenoyl-CoA + NADPH + H+ (R00919, EC 1.3.1.-). Catalysed by acrylyl-CoA reductase (NADPH): LMT64_04575.
* Catechol <=> 2-Hydroxymuconate semialdehyde. Catechol + Oxygen <=> 2-Hydroxymuconate semialdehyde (R00816, EC 1.13.11.2). Catalysed by catechol 2,3-dioxygenase: LMT64_03085.
* 4-Methylcatechol <=> 2-Hydroxy-5-methyl-cis,cis-muconic semialdehyde. 4-Methylcatechol + Oxygen <=> 2-Hydroxy-5-methyl-cis,cis-muconic semialdehyde (R05295, EC 1.13.11.2). Catalysed by catechol 2,3-dioxygenase: LMT64_03085.
* 3-Oxo-OPC8-CoA <=> OPC6-CoA. OPC6-CoA + Acetyl-CoA <=> CoA + 3-Oxo-OPC8-CoA (R07891, EC 2.3.1.16). Catalysed by acetyl-CoA acyltransferase: LMT64_00730.
* 3-Oxo-OPC6-CoA <=> OPC4-CoA. OPC4-CoA + Acetyl-CoA <=> CoA + 3-Oxo-OPC6-CoA (R07895, EC 2.3.1.16). Catalysed by acetyl-CoA acyltransferase: LMT64_00730.
* 3-Oxo-OPC4-CoA <=> (+)-7-Isojasmonic acid CoA. (+)-7-Isojasmonic acid CoA + Acetyl-CoA <=> CoA + 3-Oxo-OPC4-CoA (R07899, EC 2.3.1.16). Catalysed by acetyl-CoA acyltransferase: LMT64_00730.
* (2S)-Ethylmalonyl-CoA <=> (2R)-Ethylmalonyl-CoA (R09979, EC 5.1.99.1). Catalysed by methylmalonyl-CoA/ethylmalonyl-CoA epimerase: LMT64_02375.
* 2-Oxoglutarate <=> L-Glutamate. L-Glutamate + NADP+ + H2O <=> 2-Oxoglutarate + Ammonia + NADPH + H+ (R00248, EC 1.4.1.3). Catalysed by glutamate dehydrogenase (NAD(P)+): LMT64_09355, LMT64_09360.
* D-Erythrose 4-phosphate + Glycerone phosphate <=> Sedoheptulose 1,7-bisphosphate. Sedoheptulose 1,7-bisphosphate <=> Glycerone phosphate + D-Erythrose 4-phosphate (R01829, EC 4.1.2.13). Catalysed by fructose-bisphosphate aldolase, class II: fba.
* 5'-Methylthioadenosine <=> 5-Methylthio-D-ribose. 5'-Methylthioadenosine + H2O <=> Adenine + 5-Methylthio-D-ribose (R01401, EC 3.2.2.9). Catalysed by adenosylhomocysteine nucleosidase: LMT64_04185.
* 5'-Methylthioadenosine <=> S-Methyl-5-thio-D-ribose 1-phosphate. 5'-Methylthioadenosine + Orthophosphate <=> Adenine + S-Methyl-5-thio-D-ribose 1-phosphate (R01402, EC 2.4.2.28). Catalysed by purine-nucleoside/S-methyl-5'-thioadenosine phosphorylase / adenosine deaminase: LMT64_06120.
* 4-Methylthio-2-oxobutanoic acid <=> L-Methionine. 4-Methylthio-2-oxobutanoic acid + L-Glutamate <=> L-Methionine + 2-Oxoglutarate (R07396, EC 2.6.1.57). Catalysed by aromatic-amino-acid transaminase: LMT64_05895.
* Cobyrinate <=> Cob(II)yrinate a,c diamide. Cobyrinate + 2 L-Glutamine + 2 ATP + 2 H2O <=> Cob(II)yrinate a,c diamide + 2 L-Glutamate + 2 ADP + 2 Orthophosphate (R05815, EC 6.3.5.11). Catalysed by cobyrinic acid a,c-diamide synthase: LMT64_12300.
* trans-Anhydromevalonate 5-phosphate <=> Isopentenyl phosphate. trans-Anhydromevalonate 5-phosphate <=> Isopentenyl phosphate + CO2 (R12895, EC 4.1.1.126). Catalysed by flavin prenyltransferase: LMT64_06710.
* (S)-3-Methyl-2-oxopentanoic acid <=> L-Isoleucine. L-Isoleucine + 2-Oxoglutarate <=> (S)-3-Methyl-2-oxopentanoic acid + L-Glutamate (R02199, EC 2.6.1.42). Catalysed by branched-chain amino acid aminotransferase: LMT64_01210.
* 5-Oxopentanoate <=> Glutarate. 5-Oxopentanoate + NAD+ + H2O <=> Glutarate + NADH + H+ (R02401, EC 1.2.1.20). Catalysed by succinate-semialdehyde dehydrogenase / glutarate-semialdehyde dehydrogenase: LMT64_11505.
* Glutaryl-CoA <=> Crotonoyl-CoA. Glutaryl-CoA + Electron-transferring flavoprotein <=> Crotonoyl-CoA + Reduced electron-transferring flavoprotein + CO2 (R02488, EC 1.3.8.6). Catalysed by glutaryl-CoA dehydrogenase: LMT64_07720, LMT64_12095.
* 1,4-Dihydroxy-2-naphthoyl-CoA <=> 1,4-Dihydroxy-2-naphthoate. 1,4-Dihydroxy-2-naphthoyl-CoA + H2O <=> 1,4-Dihydroxy-2-naphthoate + CoA (R07262, EC 3.1.2.28). Catalysed by 1,4-dihydroxy-2-naphthoyl-CoA hydrolase: LMT64_10450.
* L-2-Aminoadipate <=> 2-Oxoadipate. L-2-Aminoadipate + 2-Oxoglutarate <=> 2-Oxoadipate + L-Glutamate (R01939, EC 2.6.1.39). Catalysed by 2-aminoadipate transaminase: LMT64_06355.
* Hydrogenobyrinate <=> Hydrogenobyrinate a,c diamide. Hydrogenobyrinate + 2 L-Glutamine + 2 ATP + 2 H2O <=> Hydrogenobyrinate a,c diamide + 2 Orthophosphate + 2 L-Glutamate + 2 ADP (R05224, EC 6.3.5.9). Catalysed by cobyrinic acid a,c-diamide synthase: LMT64_12300.
* D-Glycerate <=> 2-Phospho-D-glycerate. D-Glycerate + ATP <=> 2-Phospho-D-glycerate + ADP (R08572, EC 2.7.1.165). Catalysed by glycerate 2-kinase: LMT64_08115.
* Glycolate + Oxygen <=> Glyoxylate + Hydrogen peroxide (R00475, EC 1.1.3.15). Catalysed by glycolate dehydrogenase FAD-linked subunit: LMT64_11820; glycolate dehydrogenase iron-sulfur subunit: glcF (LMT64_11815).
* Glyoxylate + L-Glutamate <=> 2-Oxoglutarate + Glycine. Glycine + 2-Oxoglutarate <=> Glyoxylate + L-Glutamate (R00372, EC 2.6.1.-). Catalysed by 2-aminoadipate transaminase: LMT64_06355.
* Glyoxylate <=> Glycine. L-Alanine + Glyoxylate <=> Pyruvate + Glycine (R00369, EC 2.6.1.-). Catalysed by 2-aminoadipate transaminase: LMT64_06355.
* Uridine <=> alpha-D-Ribose 1-phosphate. Uridine + Orthophosphate <=> Uracil + alpha-D-Ribose 1-phosphate (R01876, EC 2.4.2.2). Catalysed by pyrimidine-nucleoside phosphorylase: LMT64_06735.
* Demethylmenaquinol <=> Menaquinol. Demethylmenaquinol + S-Adenosyl-L-methionine <=> Menaquinol + S-Adenosyl-L-homocysteine (R09736, EC 2.1.1.163). Catalysed by demethylmenaquinone methyltransferase / 2-methoxy-6-polyprenyl-1,4-benzoquinol methylase: ubiE (LMT64_09720).
* 4-Hydroxybenzoate + all-trans-Polyprenyl diphosphate <=> 4-Hydroxy-3-polyprenylbenzoate. all-trans-Polyprenyl diphosphate + 4-Hydroxybenzoate <=> 4-Hydroxy-3-polyprenylbenzoate + Diphosphate (R05000, EC 2.5.1.39). Catalysed by 4-hydroxybenzoate polyprenyltransferase: ubiA (LMT64_01260).
* 4-Hydroxy-3-polyprenylbenzoate <=> 2-Polyprenylphenol. 2-Polyprenylphenol + CO2 <=> 4-Hydroxy-3-polyprenylbenzoate (R04985, EC 4.1.1.98). Catalysed by 4-hydroxy-3-polyprenylbenzoate decarboxylase: LMT64_00310; flavin prenyltransferase: LMT64_06710.
* 2-Methoxy-6-all-trans-polyprenyl-1,4-benzoquinol <=> 5-Methoxy-2-methyl-3-(all-trans-polyprenyl)benzene-1,4-diol. S-Adenosyl-L-methionine + 2-Methoxy-6-all-trans-polyprenyl-1,4-benzoquinol <=> S-Adenosyl-L-homocysteine + 5-Methoxy-2-methyl-3-(all-trans-polyprenyl)benzene-1,4-diol (R09737, EC 2.1.1.201). Catalysed by demethylmenaquinone methyltransferase / 2-methoxy-6-polyprenyl-1,4-benzoquinol methylase: ubiE.
* trans-Cinnamate <=> cis-3-(3-Carboxyethenyl)-3,5-cyclohexadiene-1,2-diol. trans-Cinnamate + Oxygen + NADH + H+ <=> cis-3-(3-Carboxyethenyl)-3,5-cyclohexadiene-1,2-diol + NAD+ (R06783, EC 1.14.12.19). Catalysed by 3-phenylpropionate/trans-cinnamate dioxygenase ferredoxin component: LMT64_02410.
* 2-(1,2-Epoxy-1,2-dihydrophenyl)acetyl-CoA <=> 2-Oxepin-2(3H)-ylideneacetyl-CoA (R09837, EC 5.3.3.18). Catalysed by 2-(1,2-epoxy-1,2-dihydrophenyl)acetyl-CoA isomerase: LMT64_07915.
* 3-Oxo-5,6-dehydrosuberyl-CoA <=> 5-Carboxy-2-pentenoyl-CoA. 3-Oxo-5,6-dehydrosuberyl-CoA + CoA <=> 5-Carboxy-2-pentenoyl-CoA + Acetyl-CoA (R09839, EC 2.3.1.223). Catalysed by 2-(1,2-epoxy-1,2-dihydrophenyl)acetyl-CoA isomerase: LMT64_07915.
* (3S)-3-Hydroxyadipyl-CoA <=> 3-Oxoadipyl-CoA. (3S)-3-Hydroxyadipyl-CoA + NAD+ <=> 3-Oxoadipyl-CoA + NADH + H+ (R06941, EC 1.1.1.157). Catalysed by 3-hydroxybutyryl-CoA dehydrogenase: LMT64_02795.
* 3-Oxoadipyl-CoA <=> Succinyl-CoA. Succinyl-CoA + Acetyl-CoA <=> CoA + 3-Oxoadipyl-CoA (R00829, EC 2.3.1.16). Catalysed by acetyl-CoA acyltransferase: LMT64_00730.
* Anthraniloyl-CoA <=> 2-Methylquinolin-4-ol. Anthraniloyl-CoA + 2 Malonyl-CoA <=> 2-Methylquinolin-4-ol + 3 CO2 + 3 CoA (R12049, EC 2.3.1.-). Catalysed by acyl carrier protein: acpP (LMT64_08320).
* Indoleglycerol phosphate <=> Indole. Indoleglycerol phosphate <=> Indole + D-Glyceraldehyde 3-phosphate (R02340, EC 4.2.1.20). Catalysed by tryptophan synthase alpha chain: trpA; tryptophan synthase beta chain: trpB.
* Acetate <=> Acetyl-CoA. ATP + Acetate + CoA <=> AMP + Diphosphate + Acetyl-CoA (R00235, EC 6.2.1.1). Catalysed by acetyl-CoA synthetase: acs (LMT64_02025), LMT64_02425, LMT64_06260.
* L-Gulonate <=> L-Gulono-1,4-lactone. L-Gulono-1,4-lactone + H2O <=> L-Gulonate (R02933, EC 3.1.1.17). Catalysed by gluconolactonase: LMT64_08155.
* Pyridoxine phosphate <=> Pyridoxal phosphate. Pyridoxine phosphate + Oxygen <=> Hydrogen peroxide + Pyridoxal phosphate (R00278, EC 1.4.3.5). Catalysed by pyridoxamine 5'-phosphate oxidase: pdxH (LMT64_04715).
* Thiamin monophosphate <=> Thiamine. Thiamin monophosphate + H2O <=> Thiamine + Orthophosphate (R02135, EC 3.1.3.100). Catalysed by ribosome biogenesis GTPase / thiamine phosphate phosphatase: rsgA (LMT64_12145).
* Thiamine <=> Thiamin diphosphate. ATP + Thiamine <=> AMP + Thiamin diphosphate (R00619, EC 2.7.6.2). Catalysed by thiamine pyrophosphokinase: LMT64_05155.
* 7,8-Dihydroneopterin 3'-triphosphate <=> 6-Pyruvoyltetrahydropterin. 7,8-Dihydroneopterin 3'-triphosphate <=> 6-Pyruvoyltetrahydropterin + Triphosphate (R04286, EC 4.2.3.12). Catalysed by 6-pyruvoyltetrahydropterin/6-carboxytetrahydropterin synthase: LMT64_05860.
* L-Serine <=> O-Acetyl-L-serine. L-Serine + Acetyl-CoA <=> O-Acetyl-L-serine + CoA (R00586, EC 2.3.1.30). Catalysed by serine O-acetyltransferase: LMT64_11480.
* Ammonia <=> L-Glutamine. ATP + L-Glutamate + Ammonia <=> ADP + Orthophosphate + L-Glutamine (R00253, EC 6.3.1.2). Catalysed by glutamine synthetase: LMT64_03865.
* (2R)-O-Phospho-3-sulfolactate <=> (2R)-3-Sulfolactate. (2R)-O-Phospho-3-sulfolactate + H2O <=> (2R)-3-Sulfolactate + Orthophosphate (R05789, EC 3.1.3.71). Catalysed by 2-phosphosulfolactate phosphatase: LMT64_09805.
* (2R)-3-Sulfolactate <=> 3-Sulfopyruvate. (2R)-3-Sulfolactate + NAD+ <=> 3-Sulfopyruvate + NADH + H+ (R07136, EC 1.1.1.37). Catalysed by malate dehydrogenase: LMT64_09090.
* L-Arginine <=> L-Ornithine + Urea. L-Arginine + H2O <=> L-Ornithine + Urea (R00551, EC 3.5.3.1). Catalysed by arginase: rocF (LMT64_00690).
* LysW-gamma-L-alpha-aminoadipyl 6-phosphate <=> LysW-gamma-L-alpha-aminoadipate 6-semialdehyde. LysW-gamma-L-alpha-aminoadipyl 6-phosphate + NADPH + H+ <=> LysW-gamma-L-alpha-aminoadipate 6-semialdehyde + NADP+ + Orthophosphate (R09777, EC 1.2.1.103). Catalysed by [amino group carrier protein]-6-phospho-L-2-aminoadipate/5-phospho-L-glutamate reductase: LMT64_04455.
* L-Tyrosine <=> 3-(4-Hydroxyphenyl)pyruvate. L-Tyrosine + 2-Oxoglutarate <=> 3-(4-Hydroxyphenyl)pyruvate + L-Glutamate (R00734, EC 2.6.1.57, 2.6.1.9). Catalysed by histidinol-phosphate aminotransferase: LMT64_07460, LMT64_07565, LMT64_12290; aromatic-amino-acid transaminase: LMT64_05895.
* LysW-L-glutamyl 5-phosphate <=> LysW-L-glutamate 5-semialdehyde. LysW-L-glutamyl 5-phosphate + NADPH + H+ <=> LysW-L-glutamate 5-semialdehyde + NADP+ + Orthophosphate (R10931, EC 1.2.1.106). Catalysed by [amino group carrier protein]-6-phospho-L-2-aminoadipate/5-phospho-L-glutamate reductase: LMT64_04455.
* L-Serine <=> Pyruvate. L-Serine <=> Pyruvate + Ammonia (R00220, EC 4.3.1.17). Catalysed by L-serine dehydratase: sdaAA (LMT64_08535), sdaAB (LMT64_08540).
* D-Glucose 1-phosphate <=> dTDP-glucose. dTTP + D-Glucose 1-phosphate <=> Diphosphate + dTDP-glucose (R02328, EC 2.7.7.24). Catalysed by glucose-1-phosphate thymidylyltransferase: LMT64_09450.
* S-Adenosyl-L-methionine <=> S-Adenosyl-L-homocysteine. S-Adenosyl-L-methionine + DNA cytosine <=> S-Adenosyl-L-homocysteine + 5-Methylcytosine in DNA (R04858, EC 2.1.1.37). Catalysed by DNA (cytosine-5)-methyltransferase 1: LMT64_14095.
* 1D-myo-Inositol 3-phosphate <=> myo-Inositol. 1D-myo-Inositol 3-phosphate + H2O <=> myo-Inositol + Orthophosphate (R01187, EC 3.1.3.25). Catalysed by myo-inositol-1(or 4)-monophosphatase: LMT64_04465.
* N-Acetylputrescine <=> N4-Acetylaminobutanal. N-Acetylputrescine + H2O + Oxygen <=> N4-Acetylaminobutanal + Ammonia + Hydrogen peroxide (R04025, EC 1.4.3.4). Catalysed by monoamine oxidase: LMT64_11460.
* delta-Carotene <=> alpha-Carotene (R06962, EC 5.5.1.19). Catalysed by lycopene beta-cyclase: LMT64_06350.
* 3-(Methylthio)propanoyl-CoA <=> 3-(Methylthio)acryloyl-CoA. 3-(Methylthio)propanoyl-CoA + Acceptor <=> 3-(Methylthio)acryloyl-CoA + Reduced acceptor (R11130, EC 1.3.99.41). Catalysed by 3-(methylsulfanyl)propanoyl-CoA dehydrogenase: LMT64_07580.
* Succinate semialdehyde <=> Succinate. Succinate semialdehyde + NAD+ + H2O <=> Succinate + NADH + H+ (R00713, EC 1.2.1.16). Catalysed by succinate-semialdehyde dehydrogenase / glutarate-semialdehyde dehydrogenase: LMT64_11505.
* Succinate semialdehyde <=> Succinate. Succinate semialdehyde + NADP+ + H2O <=> Succinate + NADPH + H+ (R00714, EC 1.2.1.16, 1.2.1.79). Catalysed by succinate-semialdehyde dehydrogenase / glutarate-semialdehyde dehydrogenase: LMT64_11505.
* Prephenate <=> L-Arogenate. Oxaloacetate + L-Arogenate <=> L-Aspartate + Prephenate (R01731, EC 2.6.1.57). Catalysed by aromatic-amino-acid transaminase: LMT64_05895.
* 1-Acylglycerol <=> Glycerol. 1-Acylglycerol + H2O <=> Glycerol + Fatty acid (R01351, EC 3.1.1.23). Catalysed by acylglycerol lipase: LMT64_01665.
* alpha-D-Glucose 6-phosphate <=> D-Glucose 1-phosphate. D-Glucose 1-phosphate <=> alpha-D-Glucose 6-phosphate (R00959, EC 5.4.2.2). Catalysed by phosphoglucomutase: pgm.
* L-Ornithine <=> D-Ornithine (R00672, EC 5.1.1.12). Catalysed by ornithine racemase: LMT64_10225.
* L-Arogenate <=> L-Phenylalanine. L-Arogenate <=> L-Phenylalanine + H2O + CO2 (R00691, EC 4.2.1.51). Catalysed by chorismate mutase / prephenate dehydratase: pheA.
* L-Glutamate 5-semialdehyde <=> L-Glutamate. L-Glutamate 5-semialdehyde + NADP+ + H2O <=> L-Glutamate + NADPH + H+ (R13148, EC 1.2.1.88). Catalysed by 1-pyrroline-5-carboxylate dehydrogenase: pruA (LMT64_10435).
* UDP-N-acetyl-alpha-D-glucosamine <=> UDP-N-acetyl-D-mannosamine (R00420, EC 5.1.3.14). Catalysed by UDP-N-acetylglucosamine 2-epimerase (non-hydrolysing): wecB (LMT64_04140).
* Hexadecanoic acid <=> Palmitoyl-CoA. ATP + Hexadecanoic acid + CoA <=> AMP + Palmitoyl-CoA + Diphosphate (R01280, EC 6.2.1.3). Catalysed by long-chain-fatty-acid---CoA ligase: LMT64_03850.
* D-Ribose 5-phosphate <=> 5-Phospho-alpha-D-ribose 1-diphosphate. ATP + D-Ribose 5-phosphate <=> AMP + 5-Phospho-alpha-D-ribose 1-diphosphate (R01049, EC 2.7.6.1). Catalysed by ribose-phosphate pyrophosphokinase: LMT64_02395.
* D-Ribose 5-phosphate + D-Glyceraldehyde 3-phosphate + L-Glutamine <=> Pyridoxal phosphate. D-Ribose 5-phosphate + D-Glyceraldehyde 3-phosphate + L-Glutamine <=> Pyridoxal phosphate + L-Glutamate + 3 H2O + Orthophosphate (R10089, EC 4.3.3.6). Catalysed by pyridoxal 5'-phosphate synthase pdxS subunit: pdxS (LMT64_10560); pyridoxal 5'-phosphate synthase pdxT subunit: pdxT (LMT64_10565).
* 2-Oxoadipate <=> Glutaryl-CoA. 2-Oxoadipate + CoA + NAD+ <=> Glutaryl-CoA + CO2 + NADH + H+ (R01933, EC 1.2.1.-). Catalysed by dihydrolipoyl dehydrogenase: lpdA; 2-oxoglutarate dehydrogenase E2 component (dihydrolipoamide succinyltransferase): odhB.
* Malonyl-[acyl-carrier protein] + Hexadecanoyl-[acp] <=> 3-Oxostearoyl-[acp]. Hexadecanoyl-[acp] + Malonyl-[acyl-carrier protein] <=> 3-Oxostearoyl-[acp] + Acyl-carrier protein + CO2 (R07762, EC 2.3.1.179). Catalysed by 3-oxoacyl-[acyl-carrier-protein] synthase II: fabF.
* 3-Oxostearoyl-[acp] <=> (3R)-3-Hydroxyoctadecanoyl-[acyl-carrier protein]. 3-Oxostearoyl-[acp] + NADPH + H+ <=> (3R)-3-Hydroxyoctadecanoyl-[acyl-carrier protein] + NADP+ (R07763, EC 1.1.1.100). Catalysed by 3-oxoacyl-[acyl-carrier protein] reductase: LMT64_03530, fabG.
* (3R)-3-Hydroxyoctadecanoyl-[acyl-carrier protein] <=> (2E)-Octadecenoyl-[acp]. (3R)-3-Hydroxyoctadecanoyl-[acyl-carrier protein] <=> (2E)-Octadecenoyl-[acp] + H2O (R07764, EC 2.3.1.-, 4.2.1.-). Catalysed by 3-hydroxyacyl-[acyl-carrier-protein] dehydratase: fabZ.
* (2E)-Octadecenoyl-[acp] <=> Octadecanoyl-[acyl-carrier protein]. (2E)-Octadecenoyl-[acp] + NADH + H+ <=> Octadecanoyl-[acyl-carrier protein] + NAD+ (R07765, EC 1.3.1.9). Catalysed by enoyl-[acyl-carrier protein] reductase I: LMT64_06125.
* Octanoic acid <=> [Lipoyl-carrier protein E2]-N6-octanoyl-L-lysine. ATP + Octanoic acid + Lipoyl-carrier protein E2 <=> [Lipoyl-carrier protein E2]-N6-octanoyl-L-lysine + AMP + Diphosphate (R12429, EC 6.3.1.20). Catalysed by lipoate---protein ligase: LMT64_01355.
* CoA <=> Acyl-carrier protein. CoA + Apo-[acyl-carrier protein] <=> Adenosine 3',5'-bisphosphate + Acyl-carrier protein (R01625, EC 2.7.8.7). Catalysed by holo-[acyl-carrier protein] synthase: LMT64_11470.
* Acetoacetyl-CoA <=> (S)-3-Hydroxybutanoyl-CoA. (S)-3-Hydroxybutanoyl-CoA + NADP+ <=> Acetoacetyl-CoA + NADPH + H+ (R01976, EC 1.1.1.157). Catalysed by 3-hydroxybutyryl-CoA dehydrogenase: LMT64_02795.
* Propanoyl-CoA <=> Propanoyl phosphate. Propanoyl-CoA + Orthophosphate <=> Propanoyl phosphate + CoA (R00921, EC 2.3.1.8). Catalysed by phosphate acetyltransferase: pta.
* Propanoyl-CoA <=> 2-Methylacetoacetyl-CoA. Propanoyl-CoA + Acetyl-CoA <=> CoA + 2-Methylacetoacetyl-CoA (R00927, EC 2.3.1.16). Catalysed by acetyl-CoA acyltransferase: LMT64_00730.
* Propanoyl-CoA <=> Enzyme N6-(S-propyldihydrolipoyl)lysine. Propanoyl-CoA + Enzyme N6-(dihydrolipoyl)lysine <=> CoA + Enzyme N6-(S-propyldihydrolipoyl)lysine (R10998, EC 2.3.1.168). Catalysed by 2-oxoisovalerate dehydrogenase E2 component (dihydrolipoyl transacylase): LMT64_09995.
* L-Glutamate <=> L-Glutamine. L-Glutamine + H2O <=> L-Glutamate + Ammonia (R00256, EC 3.5.1.2, 6.3.5.5). Catalysed by carbamoyl-phosphate synthase large subunit: carB; carbamoyl-phosphate synthase small subunit: carA; phosphoribosylformylglycinamidine synthase subunit PurQ / glutaminase: purQ.
* L-Glutamate <=> D-Glutamate (R00260, EC 5.1.1.3). Catalysed by glutamate racemase: murI (LMT64_10050).
* L-Glutamate <=> (S)-1-Pyrroline-5-carboxylate. (S)-1-Pyrroline-5-carboxylate + NAD+ + 2 H2O <=> L-Glutamate + NADH + H+ (R00707, EC 1.2.1.88). Catalysed by 1-pyrroline-5-carboxylate dehydrogenase: pruA.
* 2-Oxoglutarate <=> L-Glutamate. L-Glutamate + NAD+ + H2O <=> 2-Oxoglutarate + Ammonia + NADH + H+ (R00243, EC 1.4.1.3). Catalysed by glutamate dehydrogenase (NAD(P)+): LMT64_09355, LMT64_09360.
* L-erythro-4-Hydroxyglutamate <=> L-1-Pyrroline-3-hydroxy-5-carboxylate. L-1-Pyrroline-3-hydroxy-5-carboxylate + NAD+ + 2 H2O <=> L-erythro-4-Hydroxyglutamate + NADH + H+ (R04444, EC 1.2.1.88). Catalysed by 1-pyrroline-5-carboxylate dehydrogenase: pruA.
* L-erythro-4-Hydroxyglutamate <=> L-1-Pyrroline-3-hydroxy-5-carboxylate. L-1-Pyrroline-3-hydroxy-5-carboxylate + NADP+ + 2 H2O <=> L-erythro-4-Hydroxyglutamate + NADPH + H+ (R04445, EC 1.2.1.88). Catalysed by 1-pyrroline-5-carboxylate dehydrogenase: pruA.
* L-erythro-4-Hydroxyglutamate <=> L-4-Hydroxyglutamate semialdehyde. L-erythro-4-Hydroxyglutamate + NADH + H+ <=> L-4-Hydroxyglutamate semialdehyde + NAD+ + H2O (R05051, EC 1.2.1.88). Catalysed by 1-pyrroline-5-carboxylate dehydrogenase: pruA.
